NT5042 (franciscozorrilla/melanie_screen_GEMs): Transport, Outer Membrane Porin
Organism: an organism or community that the file does not name
53 reactions and 1 gene.
The model file names no subsystems; reactions are grouped by the subsystem or pathway that their identifiers have in BiGG, VMH, KEGG or MetaCyc, so a group may be only a fragment of its pathway.

1. 23cAMP transport via diffusion (extracellular to periplasm)
   2',3'-Cyclic AMP [extracellular space] <-> 2',3'-Cyclic AMP [periplasm]

2. 23cCMP transport via diffusion (extracellular to periplasm)
   2',3'-Cyclic CMP [extracellular space] <-> 2',3'-Cyclic CMP [periplasm]

3. 23cGMP transport via diffusion (extracellular to periplasm)
   2',3'-Cyclic GMP [extracellular space] <-> 2',3'-Cyclic GMP [periplasm]

4. 23cUMP transport via diffusion (extracellular to periplasm)
   2',3'-Cyclic UMP [extracellular space] <-> 2',3'-Cyclic UMP [periplasm]

5. LalaDgluMdapDala (pentapeptide) transport via diffusion (extracellular to periplasm)
   L-alanine-D-glutamate-meso-2,6-diaminoheptanedioate-D-alanine [extracellular space] <-> L-alanine-D-glutamate-meso-2,6-diaminoheptanedioate-D-alanine [periplasm]

6. N-acetylmuramate transport via diffusion (extracellular to periplasm)
   N-Acetylmuramate [extracellular space] -> N-Acetylmuramate [periplasm]

7. Adenine transport via diffusion (extracellular to periplasm)
   Adenine [extracellular space] <-> Adenine [periplasm]

8. Alpha-ketoglutarate transport via diffusion (extracellular to periplasm)
   2-Oxoglutarate [extracellular space] <-> 2-Oxoglutarate [periplasm]

9. L-alanine transport via diffusion (extracellular to periplasm)
   L-Alanine [extracellular space] <-> L-Alanine [periplasm]

10. GlcNAc-anhMurNAc transport via diffusion (extracellular to periplasm)
   N-Acetyl-D-glucosamine(anhydrous)N-Acetylmuramic acid [extracellular space] <-> N-Acetyl-D-glucosamine(anhydrous)N-Acetylmuramic acid [periplasm]

11. L-arginine transport via diffusion (extracellular to periplasm)
   L-Arginine [extracellular space] <-> L-Arginine [periplasm]

12. L-ascorbate transport via diffusion (extracellular to periplasm)
   L-Ascorbate [extracellular space] <-> L-Ascorbate [periplasm]

13. L-aspartate transport via diffusion (extracellular to periplasm)
   L-Aspartate [extracellular space] <-> L-Aspartate [periplasm]

14. Beta-alanine transport via diffusion (extracellular to periplasm)
   Beta-Alanine [extracellular space] <-> Beta-Alanine [periplasm]

15. Butanesulfonate transport via diffusion (extracellular to periplasm)
   Butanesulfonate [extracellular space] <-> Butanesulfonate [periplasm]

16. Calcium (Ca+2) transport via diffusion (extracellular to periplasm), EC 3.6.3.8
   Calcium [extracellular space] <-> Calcium [periplasm]

17. Cadmium (Cd+2) transport via diffusion (extracellular to periplasm)
   Cadmium [extracellular space] <-> Cadmium [periplasm]

18. L-Cysteinylglycine transport via diffusion (extracellular to periplasm)
   Cys-Gly [extracellular space] <-> Cys-Gly [periplasm]

19. Cellobiose transport transport via diffusion extracellular to periplasm
   Cellobiose [extracellular space] <-> Cellobiose [periplasm]
   Genes: NC_014334_2_2089

20. Cellobiose transport via permease
   Cellobiose [periplasm] -> Cellobiose [cytosol]

21. Chloride (Cl-1) transport via diffusion (extracellular to periplasm)
   Chloride [extracellular space] <-> Chloride [periplasm]

22. L-carnitine transport via diffusion (extracellular to periplasm)
   L-Carnitine [extracellular space] <-> L-Carnitine [periplasm]

23. Copper (Cu+1) transport via diffusion (extracellular to periplasm)
   Cu+ [extracellular space] <-> Cu+ [periplasm]

24. D-arabinose transport via diffusion (extracellular to periplasm)
   D Arabinose [extracellular space] <-> D Arabinose [periplasm]
   Genes: NC_014334_2_2089

25. D-serine transport via diffusion (extracellular to periplasm)
   D-Serine [extracellular space] <-> D-Serine [periplasm]

26. Ethanesulfonate transport via diffusion (extracellular to periplasm)
   Ethanesulfonate [extracellular space] <-> Ethanesulfonate [periplasm]

27. Glycero-3-phosphocholine transport via diffusion (extracellular to periplasm)
   Sn-Glycero-3-phosphocholine [extracellular space] <-> Sn-Glycero-3-phosphocholine [periplasm]

28. Glycero-3-phospho-1-inositol transport via diffusion (extracellular to periplasm)
   Sn-Glycero-3-phospho-1-inositol [extracellular space] <-> Sn-Glycero-3-phospho-1-inositol [periplasm]

29. Glycerophosphserine transport via diffusion (extracellular to periplasm)
   Glycerophosphoserine [extracellular space] <-> Glycerophosphoserine [periplasm]

30. Glucose transport via diffusion (extracellular to periplasm)
   D-Glucose [extracellular space] <-> D-Glucose [periplasm]

31. Glycine transport via diffusion (extracellular to periplasm)
   Glycine [extracellular space] <-> Glycine [periplasm]

32. Guanosine transport via diffusion (extracellular to periplasm)
   Guanosine [extracellular space] <-> Guanosine [periplasm]

33. H2O transport via diffusion (extracellular to periplasm)
   H2O [extracellular space] <-> H2O [periplasm]
   Genes: none (spontaneous)

34. H2s transport via diffusion (extracellular to periplasm)
   Hydrogen sulfide [extracellular space] <-> Hydrogen sulfide [periplasm]

35. 3-hydroxycinnamic acid transport via diffusion (extracellular to periplasm)
   3-hydroxycinnamic acid [extracellular space] <-> 3-hydroxycinnamic acid [periplasm]

36. 3-(3-hydroxyphenyl)propionate transport via diffusion (extracellular to periplasm)
   3-(3-hydroxy-phenyl)propionate [extracellular space] <-> 3-(3-hydroxy-phenyl)propionate [periplasm]

37. Citrate transport via diffusion extracellular to periplasm
   Isocitrate [extracellular space] <-> Isocitrate [periplasm]

38. L-isoleucine transport via diffusion (extracellular to periplasm)
   L-Isoleucine [extracellular space] <-> L-Isoleucine [periplasm]

39. 2-O-alpha-mannosyl-D-glycerate transport via diffusion (extracellular to periplasm)
   2(alpha-D-Mannosyl)-D-glycerate [extracellular space] <-> 2(alpha-D-Mannosyl)-D-glycerate [periplasm]

40. Mannitol transport via diffusion (extracellular to periplasm)
   D-Mannitol [extracellular space] <-> D-Mannitol [periplasm]

41. Methanesulfonate transport via diffusion (extracellular to periplasm)
   Methanesulfonate [extracellular space] <-> Methanesulfonate [periplasm]

42. Nitrious oxide transport via diffusion (extracellular to periplasm)
   Nitrous oxide [extracellular space] <-> Nitrous oxide [periplasm]

43. Ammonia transport via diffusion (extracellular to periplasm)
   Ammonium [extracellular space] <-> Ammonium [periplasm]
   Genes: none (spontaneous)

44. Pyruvate transport via diffusion (extracellular to periplasm)
   Pyruvate [extracellular space] <-> Pyruvate [periplasm]

45. Raffinose transport transport via diffusion extracellular to periplasm
   Raffinose [extracellular space] <-> Raffinose [periplasm]
   Genes: NC_014334_2_2089

46. Ribose transport via diffusion (extracellular to periplasm)
   D-Ribose [extracellular space] <-> D-Ribose [periplasm]

47. Salicin transport transport via diffusion extracellular to periplasm
   Salicin [extracellular space] <-> Salicin [periplasm]
   Genes: NC_014334_2_2089

48. L-serine transport via diffusion (extracellular to periplasm)
   L-Serine [extracellular space] <-> L-Serine [periplasm]

49. Tetrathionate transport via diffusion extracellular to periplasm
   Tetrathionate [extracellular space] <-> Tetrathionate [periplasm]

50. L-threonine transport via diffusion (extracellular to periplasm)
   L-Threonine [extracellular space] <-> L-Threonine [periplasm]

51. L-valine transport via diffusion (extracellular to periplasm)
   L-Valine [extracellular space] <-> L-Valine [periplasm]

52. Copper (Cu+2) transport via diffusion (extracellular to periplasm)
   Cu2+ [extracellular space] <-> Cu2+ [periplasm]

53. L-tyrosine transport via diffusion (extracellular to periplasm)
   L-Tyrosine [extracellular space] <-> L-Tyrosine [periplasm]